Cardiolipin Biosynthesis CL(14:0/20:2(11Z,14Z)/20:5(5Z,8Z,11Z,14Z,17Z)/18:4(6Z,9Z,12Z,15Z)) (SMP0201808)

Organism: Homo sapiens
Category: Metabolite Pathway / Metabolic

Description
Cardiolipin (CL) is an important component of the inner mitochondrial membrane where it constitutes about 20% of the total lipid composition. It is essential for the optimal function of numerous enzymes that are involved in mitochondrial energy metabolism (Wikipedia). Cardiolipin biosynthesis occurs mainly in the mitochondria, but there also exists an alternative synthesis route for CDP-diacylglycerol that takes place in the endoplasmic reticulum. This second route may supplement this pathway. All membrane-localized enzymes are coloured dark green in the image. First, dihydroxyacetone phosphate (or glycerone phosphate) from glycolysis is used by the cytosolic enzyme glycerol-3-phosphate dehydrogenase [NAD(+)] to synthesize sn-glycerol 3-phosphate. Second, the mitochondrial outer membrane enzyme glycerol-3-phosphate acyltransferase esterifies an acyl-group to the sn-1 position of sn-glycerol 3-phosphate to form 1-acyl-sn-glycerol 3-phosphate (lysophosphatidic acid or LPA). Third, the enzyme 1-acyl-sn-glycerol-3-phosphate acyltransferase converts LPA into phosphatidic acid (PA or 1,2-diacyl-sn-glycerol 3-phosphate) by esterifying an acyl-group to the sn-2 position of the glycerol backbone. PA is then transferred to the inner mitochondrial membrane to continue cardiolipin synthesis. Fourth, magnesium-dependent phosphatidate cytidylyltransferase catalyzes the conversion of PA into CDP-diacylglycerol. Fifth, CDP-diacylglycerol--glycerol-3-phosphate 3-phosphatidyltransferase synthesizes phosphatidylglycerophosphate (PGP). Sixth, phosphatidylglycerophosphatase and protein-tyrosine phosphatase dephosphorylates PGP to form phosphatidylglycerol (PG). Last, cardiolipin synthase catalyzes the synthesis of cardiolipin by transferring a phosphatidyl group from a second CDP-diacylglycerol to PG. It requires a divalent metal cation cofactor.

Proteins
Glycerol-3-phosphate dehydrogenase [NAD(+)], cytoplasmic (GPD1, P21695); 1-Acyl-sn-glycerol-3-phosphate acyltransferase epsilon (AGPAT5, Q9NUQ2); Phosphatidate cytidylyltransferase 2 (CDS2, O95674); CDP-diacylglycerol--glycerol-3-phosphate 3-phosphatidyltransferase, mitochondrial (PGS1, Q32NB8); Phosphatidylglycerophosphatase and protein-tyrosine phosphatase 1 (PTPMT1, Q8WUK0); Cardiolipin synthase (CRLS1, Q9UJA2); Glycerol-3-phosphate acyltransferase

Genes in the diagram
GPAM

Metabolites
Coenzyme A; Cytidine monophosphate; Cytidine triphosphate; Dihydroxyacetone phosphate; Eicosadienoyl-CoA; Glycerol 3-phosphate; Hydrogen Ion; LysoPA(14:0/0:0); NAD; NADH; PA(14:0/20:2(11Z,14Z)); PG(16:0/16:0); Phosphate; Pyrophosphate; Tetradecanoyl-CoA ; Water

Reactions among these elements
1. Dihydroxyacetone phosphate + NADH => Glycerol 3-phosphate + NAD; catalyst: Glycerol-3-phosphate dehydrogenase [NAD(+)], cytoplasmic (GPD1)
2. Tetradecanoyl-CoA  + Glycerol 3-phosphate => Coenzyme A + LysoPA(14:0/0:0); catalyst: Glycerol-3-phosphate acyltransferase (GPAM), glycerol-3-phosphate acyltransferase
3. LysoPA(14:0/0:0) + Eicosadienoyl-CoA => Coenzyme A + PA(14:0/20:2(11Z,14Z)); catalyst: 1-Acyl-sn-glycerol-3-phosphate acyltransferase epsilon

References
PMID 16678169, PMID 21173190, PMID 22409430, PMID 16460752, PMID 24549054, PMID 7772607, PMID 14702039, PMID 17974005